One subsystem of bin_038 (David-Lee86/min-com-choc), a genome-scale metabolic model of an organism or community that the file does not name: 4 reactions and 4 genes.

1. IMP:NAD+ oxidoreductase
   IMP + H2O + NAD+ ⇌ XMP + NADH + H+  (cytosol)

2. Xanthosine-5'-phosphate:L-glutamine amido-ligase (AMP-forming)
   XMP + H2O + L-glutamine + ATP → 2 H+ + L-glutamate + GMP + diphosphate + AMP  (cytosol)
   Genes: bin_038_contig2_265162_265563_+

3. ATP:(d)GMP phosphotransferase
   ATP + GMP ⇌ ADP + GDP  (cytosol)
   Genes: bin_038_contig44_169511_170110_-

4. nucleoside diphosphate kinase
   ATP + GDP → ADP + GTP  (cytosol)
   Genes: (bin_038_contig6_2354343_2356145_+) or (bin_038_contig6_2356150_2356965_+)

Subsystem: guanosine ribonucleotides de novo biosynthesis